SRR9222313.asm1 (Gibbons-Lab/2021_microbiome_course_data): Valine, leucine, and isoleucine metabolism
Organism: an organism or community that the file does not name
20 reactions and 16 genes.
The model file names no subsystems; reactions are grouped by the subsystem or pathway that their identifiers have in BiGG, VMH, KEGG or MetaCyc, so a group may be only a fragment of its pathway.

- (S)-3-Hydroxyisobutyryl-CoA + H2O => 3-Hydroxy-2-methylpropanoate + Coenzyme A + H+ in the cytosol. 3-hydroxyisobutyryl-CoA hydrolase (EC 3.1.2.4), no gene assigned.
- H+ + 2 Pyruvate => (S)-2-Acetolactate + CO2 in the cytosol. Acetolactate synthase (EC 2.2.1.6), encoded by k141_25_141 or k141_40_16 or k141_41_69 or k141_41_70 or (k141_25_141 and k141_41_69) or (k141_41_69 and k141_41_70).
- (R)-2,3-Dihydroxy-3-methylbutanoate + Nicotinamide adenine dinucleotide phosphate <=> (S)-2-Acetolactate + H+ + Nicotinamide adenine dinucleotide phosphate - reduced in the cytosol. Ketol-acid reductoisomerase (2,3-dihydroxy-3-methylbutanoate) (EC 1.1.1.383, 1.1.1.86), encoded by k141_41_68.
- 2 Isobutyryl-CoA + O2 => 2 2-Methylprop-2-enoyl-CoA + 2 H2O in the cytosol. Acyl CoA dehydrogenase  isobutyryl CoA (EC 1.3.99.2), no gene assigned.
- (R)-2,3-Dihydroxy-3-methylbutanoate => 3-Methyl-2-oxobutanoate + H2O in the cytosol. Dihydroxy-acid dehydratase (2,3-dihydroxy-3-methylbutanoate) (EC 4.2.1.9), encoded by k141_17_114 or k141_41_71.
- 3-Methyl-2-oxobutanoate + Acetyl-CoA + H2O => 3-Carboxy-3-hydroxy-4-methylpentanoate + Coenzyme A + H+ in the cytosol. 2-isopropylmalate synthase (EC 2.3.3.13), encoded by k141_30_155.
- 2-Isopropylmaleate + H2O <=> 3-Carboxy-3-hydroxy-4-methylpentanoate in the cytosol. 2-isopropylmalate hydratase (EC 4.2.1.33), encoded by k141_30_157 or k141_30_158 or (k141_30_157 and k141_30_158).
- 2-Oxoglutarate + L-Valine <=> 3-Methyl-2-oxobutanoate + L-Glutamate in the cytosol. Valine transaminase (EC 2.6.1.42, 2.6.1.6), encoded by k141_13_127.
- 2-Oxoglutarate + L-Isoleucine <=> (S)-3-Methyl-2-oxopentanoate + L-Glutamate in the cytosol. Isoleucine transaminase (EC 2.6.1.42), encoded by k141_13_127.
- 2-Oxoglutarate + L-Leucine <=> 4-Methyl-2-oxopentanoate + L-Glutamate in the cytosol. Leucine transaminase (EC 2.6.1.42, 2.6.1.6, 2.6.1.67), encoded by k141_13_127.
- 2 methylbutyraldehyde + Nicotinamide adenine dinucleotide - reduced <=> H+ + Isobutanol + Nicotinamide adenine dinucleotide in the cytosol. IBHH, encoded by k141_41_81.
- 3-Carboxy-2-hydroxy-4-methylpentanoate + Nicotinamide adenine dinucleotide => 3-Carboxy-4-methyl-2-oxopentanoate + H+ + Nicotinamide adenine dinucleotide - reduced in the cytosol. 3-isopropylmalate dehydrogenase (EC 1.1.1.85), encoded by k141_30_156 or k141_30_72.
- 3-Carboxy-4-methyl-2-oxopentanoate + H+ => 4-Methyl-2-oxopentanoate + CO2 in the cytosol. 2-Oxo-4-methyl-3-carboxypentanoate decarboxylation (EC 1.1.1.85), encoded by k141_13_127 or k141_30_156 or k141_30_72 (can also be spontaneous).
- 3-Carboxy-2-hydroxy-4-methylpentanoate <=> 2-Isopropylmaleate + H2O in the cytosol. 3-isopropylmalate dehydratase (EC 4.2.1.33), encoded by k141_30_157 or k141_30_158 or (k141_30_157 and k141_30_158).
- 2-Methyl-3-oxopropanoate + Coenzyme A + Nicotinamide adenine dinucleotide => CO2 + Nicotinamide adenine dinucleotide - reduced + Propanoyl-CoA in the cytosol. Methylmalonate semialdehyde dehydrogenase (EC 1.2.1.27), encoded by k141_30_75.
- L-Threonine => 2-Oxobutanoate + Ammonium in the cytosol. L-threonine deaminase (EC 4.3.1.19), encoded by k141_18_5 or k141_40_16 or k141_41_69 or k141_41_70.
- 2-Oxobutanoate + H+ + Pyruvate => (S)-2-Aceto-2-hydroxybutanoate + CO2 in the cytosol. 2-aceto-2-hydroxybutanoate synthase (EC 2.2.1.6), encoded by k141_25_141 or k141_41_69 or k141_41_70 or (k141_25_141 and k141_41_69) or (k141_41_69 and k141_41_70).
- (S)-2-Aceto-2-hydroxybutanoate + H+ + Nicotinamide adenine dinucleotide phosphate - reduced <=> (R)-2,3-Dihydroxy-3-methylpentanoate + Nicotinamide adenine dinucleotide phosphate in the cytosol. Ketol-acid reductoisomerase (2-Acetolactate) (EC 1.1.1.86), encoded by k141_41_68.
- (R)-2,3-Dihydroxy-3-methylpentanoate => (S)-3-Methyl-2-oxopentanoate + H2O in the cytosol. Dihydroxy-acid dehydratase (2,3-dihydroxy-3-methylpentanoate) (EC 4.2.1.9), encoded by k141_17_114 or k141_41_71.
- 2-Oxobutanoate + Hydroxy ethyl Thiamin diphosphate => (S)-2-Aceto-2-hydroxybutanoate + Thiamine diphosphate in the cytosol. Isoleucine biosynthesi step i, encoded by k141_41_70 or (k141_41_69 and k141_41_70).

Genes: k141_25_141, k141_41_69, k141_41_70, k141_40_16, k141_17_114, k141_41_71, k141_41_81, k141_13_127, k141_30_156, k141_30_72, k141_30_157, k141_30_158, k141_30_155, k141_41_68, k141_30_75, k141_18_5